Organism: Rattus norvegicus
Category: Metabolic
Propagated by homology from PW020533

## Summary
A triglyceride (TG, triacylglycerol, TAG, or triacylglyceride) is an ester derived from glycerol and three fatty acids. Triglycerides are the main constituents of body fat in humans and other animals, as well as vegetable fat. They are also present in the blood to enable the bidirectional transference of adipose fat and blood glucose from the liver, and are a major component of human skin oils. (Wikipedia) De novo biosynthesis of triglycerides is also known as the phosphatidic acid pathway, and it is mainly associated with the liver and adipose tissue. All membrane-localized enzymes are coloured dark green in the image. First, dihydroxyacetone phosphate (or glycerone phosphate) from glycolysis is used by the cytosolic enzyme glycerol-3-phosphate dehydrogenase [NAD(+)] to synthesize sn-glycerol 3-phosphate. Second, the mitochondrial outer membrane enzyme glycerol-3-phosphate acyltransferase esterifies an acyl-group to the sn-1 position of sn-glycerol 3-phosphate to form 1-acyl-sn-glycerol 3-phosphate (lysophosphatidic acid or LPA). The next three steps are localized to the endoplasmic reticulum membrane. The enzyme 1-acyl-sn-glycerol-3-phosphate acyltransferase converts LPA into phosphatidic acid (1,2-diacyl-sn-glycerol 3-phosphate) by esterifying an acyl-group to the sn-2 position of the glycerol backbone. Next, magnesium-dependent phosphatidate phosphatase catalyzes the conversion of phosphatidic acid into diacylglycerol. Last, the enzyme diacylglycerol O-acyltransferase synthesizes triacylglycerol from diacylglycerol and a fatty acyl-CoA.

## Proteins
Glycerol-3-phosphate dehydrogenase [NAD(+)], cytoplasmic (Gpd1, Q5I0F4)

## Metabolites
cis-Vaccenoyl-CoA; Coenzyme A; DG(22:0/16:1(9Z)/0:0); Dihydroxyacetone phosphate; Docosanoyl-CoA; Glycerol 3-phosphate; Hydrogen Ion; LysoPA(22:0/0:0); NAD; NADH; PA(22:0/16:1(9Z)); Palmitoleyl-CoA; Phosphate; TG(22:0/16:1(9Z)/18:1(11Z)); Water

## Reactions among these elements
1. Dihydroxyacetone phosphate + NADH => Glycerol 3-phosphate + NAD; catalysed by Glycerol-3-phosphate dehydrogenase [NAD(+)], cytoplasmic
2. Docosanoyl-CoA + Glycerol 3-phosphate => Coenzyme A + LysoPA(22:0/0:0); catalysed by Glycerol-3-phosphate acyltransferase (Gpat2)
3. LysoPA(22:0/0:0) + Palmitoleyl-CoA => Coenzyme A + PA(22:0/16:1(9Z)); catalysed by 1-Acyl-sn-glycerol-3-phosphate acyltransferase
4. PA(22:0/16:1(9Z)) + Water => DG(22:0/16:1(9Z)/0:0) + Phosphate; catalysed by Phosphatidate phosphatase
5. DG(22:0/16:1(9Z)/0:0) + cis-Vaccenoyl-CoA => TG(22:0/16:1(9Z)/18:1(11Z)) + Coenzyme A; catalysed by Diacylglycerol O-acyltransferase

Pathway: De Novo Triacylglycerol Biosynthesis TG(22:0/16:1(9Z)/18:1(11Z)) (PW171179)